One subsystem of ecModel_batch (SysBioChalmers/EnzymeConstrained_humanModels), a genome-scale metabolic model of Homo sapiens: 33 reactions and 9 genes.

1. (arm)
   H+ + heptadecanoyl-CoA + malonyl-CoA -> pmet_HMR_2259  (cytosol)
   Genes: ELOVL1 or ELOVL7 or ELOVL6

2. (No1)
   0.00010288 prot_Q9BW60 [extracellular] + pmet_HMR_2259 [cytosol] -> 3-oxononadecanoyl-CoA [cytosol] + CO2 [cytosol] + CoA [cytosol]
   Genes: ELOVL1

3. (No1)
   3-oxononadecanoyl-CoA [cytosol] + H+ [cytosol] + NADPH [cytosol] + 4.7893e-05 prot_Q53GQ0 [extracellular] -> 3-hydroxynonadecanoyl-CoA [cytosol] + NADP+ [cytosol]
   Genes: HSD17B12

4. (arm)
   3-hydroxynonadecanoyl-CoA -> pmet_HMR_2261  (cytosol)
   Genes: HACD3 or HIGD2A or HACD1 or HACD2

5. (No1)
   6.6138e-11 prot_Q9P035 [extracellular] + pmet_HMR_2261 [cytosol] -> (2E)-nonadecenoyl-CoA [cytosol] + H2O [cytosol]
   Genes: HACD3

6. (No1)
   (2E)-nonadecenoyl-CoA [cytosol] + H+ [cytosol] + NADPH [cytosol] + 0.0016244 prot_Q9NZ01 [extracellular] -> NADP+ [cytosol] + nonadecanoyl-CoA [cytosol]
   Genes: TECR

7. (arm)
   H+ + malonyl-CoA + nonadecanoyl-CoA -> pmet_HMR_2263  (cytosol)
   Genes: ELOVL1 or ELOVL7 or ELOVL6

8. (No1)
   0.00010288 prot_Q9BW60 [extracellular] + pmet_HMR_2263 [cytosol] -> 3-oxoheneicosanoyl-CoA [cytosol] + CO2 [cytosol] + CoA [cytosol]
   Genes: ELOVL1

9. (No1)
   3-oxoheneicosanoyl-CoA [cytosol] + H+ [cytosol] + NADPH [cytosol] + 4.7893e-05 prot_Q53GQ0 [extracellular] -> 3-hydroxyheneicosanoyl-CoA [cytosol] + NADP+ [cytosol]
   Genes: HSD17B12

10. (arm)
   3-hydroxyheneicosanoyl-CoA -> pmet_HMR_2265  (cytosol)
   Genes: HACD3 or HIGD2A or HACD1 or HACD2

11. (No1)
   6.6138e-11 prot_Q9P035 [extracellular] + pmet_HMR_2265 [cytosol] -> (2E)-heneicosenoyl-CoA [cytosol] + H2O [cytosol]
   Genes: HACD3

12. (No1)
   (2E)-heneicosenoyl-CoA [cytosol] + H+ [cytosol] + NADPH [cytosol] + 0.0016244 prot_Q9NZ01 [extracellular] -> heneicosanoyl-CoA [cytosol] + NADP+ [cytosol]
   Genes: TECR

13. (arm)
   H+ + heneicosanoyl-CoA + malonyl-CoA -> pmet_HMR_2267  (cytosol)
   Genes: ELOVL1 or ELOVL7 or ELOVL6

14. (No1)
   0.00010288 prot_Q9BW60 [extracellular] + pmet_HMR_2267 [cytosol] -> 3-oxotricosanoyl-CoA [cytosol] + CO2 [cytosol] + CoA [cytosol]
   Genes: ELOVL1

15. (No1)
   3-oxotricosanoyl-CoA [cytosol] + H+ [cytosol] + NADPH [cytosol] + 4.7893e-05 prot_Q53GQ0 [extracellular] -> 3-hydroxytricosanoyl-CoA [cytosol] + NADP+ [cytosol]
   Genes: HSD17B12

16. (arm)
   3-hydroxytricosanoyl-CoA -> pmet_HMR_2269  (cytosol)
   Genes: HACD3 or HIGD2A or HACD1 or HACD2

17. (No1)
   6.6138e-11 prot_Q9P035 [extracellular] + pmet_HMR_2269 [cytosol] -> (2E)-tricosenoyl-CoA [cytosol] + H2O [cytosol]
   Genes: HACD3

18. (No1)
   (2E)-tricosenoyl-CoA [cytosol] + H+ [cytosol] + NADPH [cytosol] + 0.0016244 prot_Q9NZ01 [extracellular] -> NADP+ [cytosol] + tricosanoyl-CoA [cytosol]
   Genes: TECR

19. (No2)
   6.6138e-11 prot_Q9BW72 [extracellular] + pmet_HMR_2269 [cytosol] -> (2E)-tricosenoyl-CoA [cytosol] + H2O [cytosol]
   Genes: HIGD2A

20. (No3)
   6.6138e-11 prot_B0YJ81 [extracellular] + pmet_HMR_2269 [cytosol] -> (2E)-tricosenoyl-CoA [cytosol] + H2O [cytosol]
   Genes: HACD1

21. (No4)
   6.6138e-11 prot_Q6Y1H2 [extracellular] + pmet_HMR_2269 [cytosol] -> (2E)-tricosenoyl-CoA [cytosol] + H2O [cytosol]
   Genes: HACD2

22. (No2)
   0.00010288 prot_A1L3X0 [extracellular] + pmet_HMR_2267 [cytosol] -> 3-oxotricosanoyl-CoA [cytosol] + CO2 [cytosol] + CoA [cytosol]
   Genes: ELOVL7

23. (No3)
   0.00010288 prot_Q9H5J4 [extracellular] + pmet_HMR_2267 [cytosol] -> 3-oxotricosanoyl-CoA [cytosol] + CO2 [cytosol] + CoA [cytosol]
   Genes: ELOVL6

24. (No2)
   6.6138e-11 prot_Q9BW72 [extracellular] + pmet_HMR_2265 [cytosol] -> (2E)-heneicosenoyl-CoA [cytosol] + H2O [cytosol]
   Genes: HIGD2A

25. (No3)
   6.6138e-11 prot_B0YJ81 [extracellular] + pmet_HMR_2265 [cytosol] -> (2E)-heneicosenoyl-CoA [cytosol] + H2O [cytosol]
   Genes: HACD1

26. (No4)
   6.6138e-11 prot_Q6Y1H2 [extracellular] + pmet_HMR_2265 [cytosol] -> (2E)-heneicosenoyl-CoA [cytosol] + H2O [cytosol]
   Genes: HACD2

27. (No2)
   0.00010288 prot_A1L3X0 [extracellular] + pmet_HMR_2263 [cytosol] -> 3-oxoheneicosanoyl-CoA [cytosol] + CO2 [cytosol] + CoA [cytosol]
   Genes: ELOVL7

28. (No3)
   0.00010288 prot_Q9H5J4 [extracellular] + pmet_HMR_2263 [cytosol] -> 3-oxoheneicosanoyl-CoA [cytosol] + CO2 [cytosol] + CoA [cytosol]
   Genes: ELOVL6

29. (No2)
   6.6138e-11 prot_Q9BW72 [extracellular] + pmet_HMR_2261 [cytosol] -> (2E)-nonadecenoyl-CoA [cytosol] + H2O [cytosol]
   Genes: HIGD2A

30. (No3)
   6.6138e-11 prot_B0YJ81 [extracellular] + pmet_HMR_2261 [cytosol] -> (2E)-nonadecenoyl-CoA [cytosol] + H2O [cytosol]
   Genes: HACD1

31. (No4)
   6.6138e-11 prot_Q6Y1H2 [extracellular] + pmet_HMR_2261 [cytosol] -> (2E)-nonadecenoyl-CoA [cytosol] + H2O [cytosol]
   Genes: HACD2

32. (No2)
   0.00010288 prot_A1L3X0 [extracellular] + pmet_HMR_2259 [cytosol] -> 3-oxononadecanoyl-CoA [cytosol] + CO2 [cytosol] + CoA [cytosol]
   Genes: ELOVL7

33. (No3)
   0.00010288 prot_Q9H5J4 [extracellular] + pmet_HMR_2259 [cytosol] -> 3-oxononadecanoyl-CoA [cytosol] + CO2 [cytosol] + CoA [cytosol]
   Genes: ELOVL6

Subsystem: Fatty acid elongation (odd-chain)